Beta oxidation of di-unsaturated fatty acids (n-6) (mitochondrial) in Homo sapiens
Subsystem of Recon4_OVCA (SysBioChalmers/EnzymeConstrained_humanModels), a genome-scale metabolic model of Homo sapiens. It holds 19 reactions and 15 genes.

1. HMR_3275, EC 1.3.8.7, 1.3.8.8, 1.3.8.9, 1.3.99.-
   FAD + linoleoyl-CoA → FADH2 + trans,cis,cis-2,9,12-octadecatrienoyl-CoA  (mitochondria)
   Genes: ACADVL or ACADL or ACADM or ACAD9

2. HMR_3277, EC 4.2.1.17
   H2O + trans,cis,cis-2,9,12-octadecatrienoyl-CoA → (3S)-3-hydroxylinoleoyl-CoA  (mitochondria)
   Genes: HADHA or ECHS1

3. HMR_3278, EC 1.1.1.35, 1.1.1.211
   (3S)-3-hydroxylinoleoyl-CoA + NAD+ → 3-oxolinoleoyl-CoA + H+ + NADH  (mitochondria)
   Genes: HSD17B10 or HADHA or HADH

4. HMR_3279, EC 2.3.1.16, 1.1.1.211
   3-oxolinoleoyl-CoA + CoA → acetyl-CoA + cis,cis-palmito-7,10-dienoyl-CoA  (mitochondria)
   Genes: HADHA or HADHB or ACAA2

5. HMR_3280, EC 1.3.8.7, 1.3.8.8, 1.3.8.9, 1.3.99.-
   cis,cis-palmito-7,10-dienoyl-CoA + FAD → FADH2 + trans,cis,cis-2,7,10-hexadecatrienoyl-CoA  (mitochondria)
   Genes: ACADVL or ACADL or ACADM or ACAD9

6. HMR_3281, EC 4.2.1.17
   H2O + trans,cis,cis-2,7,10-hexadecatrienoyl-CoA → (3S)-3-hydroxy-cis,cis-palmito-7,10-dienoyl-CoA  (mitochondria)
   Genes: HADHA or ECHS1

7. HMR_3282, EC 1.1.1.35, 1.1.1.211
   (3S)-3-hydroxy-cis,cis-palmito-7,10-dienoyl-CoA + NAD+ → 3-oxo-cis,cis-7,10-hexadecadienoyl-CoA + H+ + NADH  (mitochondria)
   Genes: HSD17B10 or HADHA or HADH

8. HMR_3283, EC 2.3.1.16, 1.1.1.211
   3-oxo-cis,cis-7,10-hexadecadienoyl-CoA + CoA → acetyl-CoA + cis,cis-myristo-5,8-dienoyl-CoA  (mitochondria)
   Genes: HADHA or HADHB or ACAA2

9. HMR_3284, EC 1.3.8.7, 1.3.8.8, 1.3.8.9, 1.3.99.-
   cis,cis-myristo-5,8-dienoyl-CoA + FAD → FADH2 + trans-2-cis,cis-5,8-tetradecatrienoyl-CoA  (mitochondria)
   Genes: ACADVL or ACADL or ACADM or ACAD9

10. HMR_3285, EC 4.2.1.17
   H2O + trans-2-cis,cis-5,8-tetradecatrienoyl-CoA → 3(S)-hydroxy-(5Z,8Z)-tetradecadienoyl-CoA  (mitochondria)
   Genes: HADHA or ECHS1

11. HMR_3286, EC 1.1.1.35, 1.1.1.211
   3(S)-hydroxy-(5Z,8Z)-tetradecadienoyl-CoA + NAD+ → 3-oxo-cis,cis-5,8-tetradecadienoyl-CoA + H+ + NADH  (mitochondria)
   Genes: HSD17B10 or HADHA or HADH

12. HMR_3287, EC 2.3.1.16, 1.1.1.211
   3-oxo-cis,cis-5,8-tetradecadienoyl-CoA + CoA → acetyl-CoA + cis,cis-3,6-dodecadienoyl-CoA  (mitochondria)
   Genes: HADHA or HADHB or ACAA2

13. HMR_3288, EC 5.3.3.8, 5.3.3.-
   cis,cis-3,6-dodecadienoyl-CoA + FAD → FADH2 + trans,cis-lauro-2,6-dienoyl-CoA  (mitochondria)
   Genes: ECH1 or ECI1 or ECI2

14. HMR_3290, EC 4.2.1.17
   H2O + trans,cis-lauro-2,6-dienoyl-CoA → (3S)-3-hydroxydodec-cis-6-enoyl-CoA  (mitochondria)
   Genes: HADHA or ECHS1

15. HMR_3292, EC 1.1.1.35, 1.1.1.211
   (3S)-3-hydroxydodec-cis-6-enoyl-CoA + NAD+ → 3-oxolaur-6-cis-enoyl-CoA + H+ + NADH  (mitochondria)
   Genes: HSD17B10 or HADHA or HADH

16. HMR_3293, EC 2.3.1.16, 1.1.1.211
   3-oxolaur-6-cis-enoyl-CoA + CoA → 4-cis-decenoyl-CoA + acetyl-CoA  (mitochondria)
   Genes: HADHA or HADHB or ACAA2

17. HMR_3294, EC 1.3.8.7, 1.3.8.8, 1.3.8.9, 1.3.99.-
   4-cis-decenoyl-CoA + FAD → 2-trans-4-cis-decadienoyl-CoA + FADH2  (mitochondria)
   Genes: ACADVL or ACADL or ACADM or ACAD9

18. 2, 4-Dienoyl Coenzyme A Reductase (NADPH) (HMR_3296), EC 1.3.1.34
   2-trans-4-cis-decadienoyl-CoA + NAD+ → H+ + NADH + trans-3-decenoyl-CoA  (mitochondria)
   Genes: DECR1 or DECR2

19. HMR_3298, EC 5.3.3.8
   (2E)-decenoyl-CoA ⇌ trans-3-decenoyl-CoA  (mitochondria)
   Genes: ECI1 or ECI2

Genes: ACADVL, ACADL, ACADM, ACAD9, HADHA, ECHS1, HSD17B10, HADH, HADHB, ACAA2, ECH1, ECI1, ECI2, DECR1, DECR2